One subsystem of 1176.0 (lanl/friendlyNets), a genome-scale metabolic model of Aphanizomenon flos-aquae: 5 reactions and 9 genes.
The model file names no subsystems; reactions are grouped by the subsystem or pathway that their identifiers have in BiGG, VMH, KEGG or MetaCyc, so a group may be only a fragment of its pathway.

1. dTTP:alpha-D-glucose-1-phosphate thymidylyltransferase, EC 2.7.7.24
   Glucose-1-phosphate + TTP -> PPi + dTDPglucose  (cytosol)
   Genes: MBD2279636.1

2. dTDPglucose 4,6-hydro-lyase, EC 4.2.1.46
   dTDPglucose -> H2O + dTDP-4-oxo-6-deoxy-D-glucose  (cytosol)
   Genes: MBD2279675.1 or MBD2279977.1 or MBD2276818.1 or MBD2280307.1

3. dTDP-4-dehydro-6-deoxy-D-glucose 3,5-epimerase, EC 5.1.3.13
   dTDP-4-oxo-6-deoxy-D-glucose <-> dTDP-4-oxo-L-rhamnose  (cytosol)
   Genes: MBD2279634.1 or MBD2280080.1

4. dTDP-6-deoxy-L-mannose:NADP+ 4-oxidoreductase, EC 1.1.1.133
   dTDP-rhamnose + NADP <-> NADPH + H+ + dTDP-4-oxo-L-rhamnose  (cytosol)
   Genes: MBD2279635.1

5. ATP:D-glucose 6-phosphotransferase, EC 2.7.1.1, 2.7.1.2
   ATP + D-Glucose -> ADP + H+ + D-glucose-6-phosphate  (cytosol)
   Genes: MBD2280212.1

Genes: MBD2279634.1, MBD2280080.1, MBD2279675.1, MBD2279977.1, MBD2276818.1, MBD2280307.1, MBD2279636.1, MBD2280212.1, MBD2279635.1

Subsystem: Streptomycin biosynthesis